Fatty acid biosynthesis in an organism or community that the file does not name
Subsystem of 12842 (SBRG/Pseudomonas_putida_GEMs), a genome-scale metabolic model of an organism or community that the file does not name. It holds 9 reactions and 7 genes.
The model file names no subsystems; reactions are grouped by the subsystem or pathway that their identifiers have in BiGG, VMH, KEGG or MetaCyc, so a group may be only a fragment of its pathway.

1. PE160 desaturase pe C160 pe C161d9 (DESATPE160), EC 1.14.19.1
   2 H+ + 2 NADPH + 2 O2 + Phosphatidylethanolamine (dihexadecanoyl, n-C16:0) → 4 H2O + 2 NADP+ + Phosphatidylethanolamine (dihexadec-9enoyl, n-C16:1)  (cytosol)
   Genes: PP_0217

2. PG160 desaturase pg C160 pg C161d9 (DESATPG160), EC 1.14.19.1
   2 H+ + 2 NADPH + 2 O2 + Phosphatidylglycerol (dihexadecanoyl, n-C16:0) → 4 H2O + 2 NADP+ + Phosphatidylglycerol (dihexadec-9-enoyl, n-C16:1)  (cytosol)
   Genes: PP_0217

3. Esterified fatty acid cistrans isomerase pe161 (PLCTI1)
   Phosphatidylethanolamine (dihexadec-9enoyl, n-C16:1) ⇌ Phosphatidylethanolamine dihexadec 9E enoyl n C161 trans  (compartment p)
   Genes: PP_2376

4. Esterified fatty acid cistrans isomerase pe181 (PLCTI2)
   Phosphatidylethanolamine (dioctadec-11-enoyl, n-C18:1) ⇌ Phosphatidylethanolamine dioctadec 11E enoyl n C181 trans  (compartment p)
   Genes: PP_2376

5. Esterified fatty acid cistrans isomerase pg161 (PLCTI3)
   Phosphatidylglycerol (dihexadec-9-enoyl, n-C16:1) ⇌ Phosphatidylglycerol dihexadec 9E enoyl n C161 trans  (compartment p)
   Genes: PP_2376

6. Esterified fatty acid cistrans isomerase pg181 (PLCTI4)
   Phosphatidylglycerol (dioctadec-11-enoyl, n-C18:1) ⇌ Phosphatidylglycerol dioctadec 11E enoyl n C181 trans  (compartment p)
   Genes: PP_2376

7. Esterified fatty acid cistrans isomerase clpn161 (PLCTI5)
   Cardiolipin (tetrahexadec-9-enoyl, n-C16:1) ⇌ Cardiolipin tetrahexadec 9E enoyl n C161 trans  (compartment p)
   Genes: PP_2376

8. Esterified fatty acid cistrans isomerase clpn181 (PLCTI6)
   Cardiolipin (tetraoctadec-11-enoyl, n-C18:1) ⇌ Cardiolipin tetraoctadec 11E enoyl n C181 trans  (compartment p)
   Genes: PP_2376

9. Fatty acid  CoA ligase  decanoate   peroxisomal (FACOAL100p), EC 6.2.1.3
   ATP + CoA + Decanoate (n-C10:0) → AMP + Decanoyl-CoA (n-C10:0CoA) + Diphosphate  (cytosol)
   Genes: PP_0763 or PP_3553 or PP_4243 or PP_4549 or PP_4550

Genes: PP_0217, PP_2376, PP_0763, PP_3553, PP_4243, PP_4549, PP_4550